One subsystem of Mus musculus (BaloniLab/iMiceBrain), a genome-scale metabolic model of Mus musculus: 149 reactions and 112 genes.

- H2O + Acetylcholine → H+ + Acetate + Choline in the extracellular. Acetylcholinesterase (EC 3.1.1.7, 3.1.1.8), encoded by Ache.
- Acetyl Coenzyme A + Choline ⇌ Acetylcholine + CoA in the nucleus. Choline O-acetyltransferase (EC 2.3.1.6), encoded by Chat.
- ATP + Diglyceride → H+ + ADP + Phosphatidate in the nucleus. Diacylglycerol phosphate kinase (homo sapiens), encoded by Dgkz or Dgki.
- H2O + 1-Alkyl 2-Acteylglycerol 3-Phosphocholine → H+ + Acetate + 1-Alkyl 2-Lysoglycerol 3-Phosphocholine in the extracellular. Platelet-activating factor acetylhydrolase, encoded by Pla2g7.
- H2O + Phosphatidylcholine → H+ + Choline + Phosphatidate in the Golgi. Choline phosphatase, encoded by Pld1.
- 3 S-Adenosyl-L-Methionine + Phosphatidylethanolamine → 3 S-Adenosyl-L-Homocysteine + 3 H+ + Phosphatidylcholine in the endoplasmic_reticulum. Phosphatidylethanolamine N-methyltransferase, encoded by Pemt.
- H2O + Phosphatidylcholine → H+ + Choline + Phosphatidate in the endoplasmic_reticulum. Choline phosphatase, encoded by Pld1.
- H2O + Phosphatidylcholine → H+ + 1-Acyl-Sn-Glycero-3-Phosphocholine + R Total 2 Position in the extracellular. Phospholipase A2, encoded by Pla2g5 or Pla2g1b or Pla2g12a or Pla2g2f or Pla2g2d or Pla2g2a or Pla2g10 or Pla2g2e.
- H+ + Phosphatidylserine → CO2 + Phosphatidylethanolamine in the mitochondrion. Phosphatidylserine decarboxylase, encoded by Pisd.
- 3 S-Adenosyl-L-Methionine + Phosphatidylethanolamine → 3 H+ + 3 S-Adenosyl-L-Homocysteine + Phosphatidylcholine in the mitochondrion. Phosphatidylethanolamine N-methyltransferase, encoded by Pemt.
- H2O + Phosphatidylcholine → H+ + Phosphatidate + Choline in the mitochondrion. Choline phosphatase, encoded by Pld1.
- H+ + Cytidine-5'-Triphosphate + Phosphatidate → Diphosphate + Cytidine-5'-Diphosphate-Diacylglycerol in the mitochondrion. Phosphatidate cytidylyltransferase, encoded by Cds1 or Cds2.
- Cytidine-5'-Diphosphate-Diacylglycerol + Glycerol 3-Phosphate → H+ + Cytidine 5'-Monophosphate + Phosphatidyl Glycerol Phosphate in the mitochondrion. CDP-Diacylglycerol-Glycerol-3-Phosphate 3-Phosphatidyltransferase, encoded by Pgs1.
- Cytidine-5'-Diphosphate-Diacylglycerol + Phosphatidylglycerol → H+ + Cytidine 5'-Monophosphate + Cardiolipin in the mitochondrion. CDP-Diacylglycerol:Phosphatidylglycerol 3-Phosphatidyltransferase, encoded by Crls1.
- H2O + Diglyceride → H+ + R Total + 1-Linoleoylglycerol in the extracellular. Lipase, Extracellular, Formation of 1-Linoleoylglycerol, encoded by Lpl or Cel.
- H2O + Diglyceride → H+ + R Total + 1-Oleoylglycerol in the extracellular. Lipase, Extracellular, Formation of 1-Oleoylglycerol, encoded by Lpl or Cel.
- H2O + Diglyceride → H+ + R Total + 1-Palmitoylglycerol in the extracellular. Lipase, Extracellular, Formation of 1-Palmitoylglycerol, encoded by Lpl or Cel.
- H2O + Diglyceride → H+ + R Total + 1-Stearoylglycerol in the extracellular. Lipase, Extracellular, Formation of 1-Stearoylglycerol, encoded by Lpl or Cel.
- H2O + Diglyceride → H+ + R Total + 1-Arachidonoyl Glycerol in the extracellular. Lipase, Extracellular, Formation of 1-Linoleoylglycerol, encoded by Lpl or Cel.
- H2O + 1-Arachidonoyl-Sn-Glycero-3-Phosphoethanolamine → H+ + O-Arachidonoyl Ethanolamine + Phosphatidate in the extracellular. Formation of O-Arachidonoyl Ethanolamine, encoded by Pld1 or Pld2.
- H2O + 1-Didecanoylglycerophosphoethanolamine (C12:0 Pe) → Phosphatidate + C12:0-Ethanolamide, Didecanoyl Ethanolamide in the extracellular. Formation of C12:0-Ethanolamide, encoded by Pld1 or Pld2.
- H2O + 1-Dihomo-Linolenoylglycerophosphoethanolamine (20:3, Delta 8, 11, 14) → Phosphatidate + Dihomo-Gamma-Linolenoyl Ethanolamide in the extracellular. Formation of Dihomo-Gamma-Linolenoyl Ethanolamide, encoded by Pld1 or Pld2.
- H2O + 1-Docosahexenoylglyceroethanolamine (Delta 4, 7, 10, 13, 16, 19), Lpe (22:6) → Phosphatidate + Docosahexaenoyl Ethanolamide in the extracellular. Formation of Docosahexaenoyl Ethanolamide, encoded by Pld1 or Pld2.
- H2O + 1-Docosatetraenoyglycerophosphoethanolamine (22:4, Delta 7, 10, 13, 16) → Phosphatidate + Docosatetraenoyl Ethanolamide (22:4, Delta 7, 10, 13, 16) in the extracellular. Formation of Docosatetraenoyl Ethanolamide (22:4, Delta 7, 10, 13, 16), encoded by Pld1 or Pld2.
- H2O + 1-Pentadecanoylglycerophosphoethanolamine (C15:0 Pe) → Phosphatidate + Heptadecanoyl Thanolamide (C17:0) in the extracellular. Formation of Heptadecanoyl Thanolamide (C17:0), encoded by Pld1 or Pld2.
- H2O + 1-Hexadecenoylglycerophosphoethanolamine (C16:1 Pe, Delta 9) → Phosphatidate + Hexadecenoyl Ethanolamide, C16:1-Ethanolamide (Delta 9) in the extracellular. Formation of C16:1-Ethanolamide, encoded by Pld1 or Pld2.
- H2O + 1-Oleoylglycerophosphoethanolamine (Delta 9) → Phosphatidate + Oleoyl Ethanolamide in the extracellular. Formation of Oleoyl Ethanolamide, encoded by Pld1 or Pld2.
- H2O + 1-Linoleoylglycerophosphoethanolamine (Delta 9,12) → Phosphatidate + Linoleoyl Ethanolamide in the extracellular. Formation of Linoleoyl Ethanolamide, encoded by Pld1 or Pld2.
- H2O + 1-Pentadecanoylglycerophosphoethanolamine (C15:0 Pe) → Phosphatidate + Pentadecanoyl Thanolamide (C15:0) in the extracellular. Formation of Pentadecanoyl Thanolamide (C15:0), encoded by Pld1 or Pld2.
- H2O + 1-Palmitoylglycerophosphoethanolamine → Phosphatidate + Palmitoylethanolamide in the extracellular. Formation of Palmitoylethanolamide, encoded by Pld1 or Pld2.
- H2O + 1-Stearoylglycerophosphoethanolamine → Phosphatidate + Stearoyl Ethanolamide in the extracellular. Formation of Stearoyl Ethanolamide, encoded by Pld1 or Pld2.
- H2O + 1-Didecanoylglycerophosphoethanolamine (C12:0 Pe) → Phosphatidate + C14:0-Ethanolamide, Tetradecanoyl Ethanolamide in the extracellular. Formation of C14:0-Ethanolamide, encoded by Pld1 or Pld2.
- H2O + 1-Tridecanoylglycerophosphoethanolamine (C13:0 Pe) → Phosphatidate + Tridecanoyl Thanolamide (C13:0) in the extracellular. Formation of C13:0-Ethanolamide, encoded by Pld1 or Pld2.
- NAD+ + Glycerol 3-Phosphate → H+ + NADH + Dihydroxyacetone Phosphate in the mitochondrion. Glycerol 3 phosphate dehydrogenase  NAD   mitochondrial (EC 1.1.1.8, 1.1.1.94), no gene assigned.
- H2O + Tags-Chylomicron-Pool → 1,2-Diacylglycerol-Chylomicron-Pool + Fatty-Acid-Chylomicron-Pool in the extracellular. Lipoprotein Lipase, encoded by Lpl.
- H2O + 1,2-Diacylglycerol-Chylomicron-Pool → Fatty-Acid-Chylomicron-Pool + Monoacylglycerol-Chylomicron-Pool in the extracellular. Triacylglycerol Lipase, encoded by Lipe or Pnpla3 or Lipg or Aadac or Dagla or Daglb or Pnliprp2 or Lipc or Cel or Pnlip or Pnpla2 or Lipf or Pnliprp1.
- Cytidine-5'-Diphosphate-Diacylglycerol + Myo-Inositol ⇌ H+ + Cytidine 5'-Monophosphate + 1-Phosphatidyl-1D-Myo-Inositol in the cytoplasm. Phosphatidylinositol synthase (Homo sapiens), encoded by Cdipt.
- ATP + 1-Phosphatidyl-1D-Myo-Inositol → ADP + H+ + 1-Phosphatidyl-1D-Myo-Inositol 4-Phosphate in the cytoplasm. Phosphatidylinositol 4-kinase, encoded by Pi4kb or Pi4k2a or Pi4ka.
- ATP + 1-Phosphatidyl-1D-Myo-Inositol 4-Phosphate → ADP + H+ + Phosphatidylinositol 4,5-Bisphosphate in the cytoplasm. Phosphatidylinositol 4-phosphate 5-kinase, encoded by Pikfyve or Pip4k2b or Pip4k2c or Pip5k1a or Pip5k1c or Pip5k1b or Pip4k2a.
- H2O + 1-Phosphatidyl-1D-Myo-Inositol → H+ + R Total 2 Position + 1-Palmitoylglycerophosphoinositol in the cytoplasm. Formation of 1-Palmitoylglycerophosphoinositol by Phospholipase A2, encoded by Pla2g6 or Pla2g2a or Pla2g3 or Pla2g4a or Pla2g12a or Pla2g5 or Pla2g2f or Pla2g4b or Pla2g4e.
- H2O + 1-Phosphatidyl-1D-Myo-Inositol → H+ + R Total 2 Position + 1-Arachidonoylglycerophosphoinositol in the cytoplasm. Formation of 1-Arachidonoylglycerophosphoinositol by Phospholipase A2, encoded by Pla2g6 or Pla2g2a or Pla2g3 or Pla2g4a or Pla2g12a or Pla2g5 or Pla2g2f or Pla2g4b or Pla2g4e.
- H+ + Phosphatidate + Cytidine-5'-Triphosphate → Diphosphate + Cytidine-5'-Diphosphate-Diacylglycerol in the cytoplasm. Phosphatidate cytidylyltransferase, encoded by Cds1 or Cds2.
- Cytidine-5'-Diphosphate-Diacylglycerol + Phosphatidylglycerol → H+ + Cytidine 5'-Monophosphate + Cardiolipin in the cytoplasm. Cardiolipin synthase (homo sapiens), encoded by Crls1.
- Cytidine-5'-Diphosphate-Diacylglycerol + Glycerol 3-Phosphate → H+ + Cytidine 5'-Monophosphate + Phosphatidyl Glycerol Phosphate in the cytoplasm. Phosphatidyl-CMP: glycerophosphate phosphatidyltransferase, encoded by Pgs1.
- H2O + Phosphatidyl Glycerol Phosphate → Orthophosphate + Phosphatidylglycerol in the cytoplasm. Phosphatidylglycerol phosphate phosphatase (homo sapiens), encoded by Ptpmt1.
- Cytidine-5'-Diphosphatecholine + Diglyceride → H+ + Cytidine 5'-Monophosphate + Phosphatidylcholine in the cytoplasm. Choline phosphotransferase, encoded by Cept1 or Chpt1.
- H2O + Phosphatidylcholine → H+ + Phosphatidate + Choline in the cytoplasm. Choline phosphatase, encoded by Pld2 or Pld1.
- Acetyl Coenzyme A + Choline ⇌ CoA + Acetylcholine in the cytoplasm. Choline O-acetyltransferase (EC 2.3.1.6), encoded by Chat.
- H2O + Acetylcholine → H+ + Acetate + Choline in the cytoplasm. Acetylcholinesterase, encoded by Ache or Bche.
- ATP + Choline → ADP + H+ + Choline Phosphate in the cytoplasm. Choline kinase (EC 2.7.1.32), encoded by Chkb or Chka.
- H2O + Choline Phosphate → Orthophosphate + Choline in the cytoplasm. Choline phosphate phosphatase (EC 3.1.3.75), encoded by Phospho1.
- L-Serine + Phosphatidylcholine ⇌ Choline + Phosphatidylserine in the cytoplasm. Phosphatidylserine synthase homo sapiens, encoded by Ptdss1.
- L-Serine + Phosphatidylethanolamine ⇌ Ethanolamine + Phosphatidylserine in the cytoplasm. Phosphatidylserine synthase homo sapiens, encoded by Ptdss2.
- ATP + Ethanolamine → ADP + H+ + Ethanolamine Phosphate in the cytoplasm. Ethanolamine kinase (EC 2.7.1.82), encoded by Chka or Etnk1 or Etnk2 or Chkb.
- H2O + Ethanolamine Phosphate → Orthophosphate + Ethanolamine in the cytoplasm. Ethanolamine phosphate phosphatase (EC 3.1.3.75), encoded by Phospho1.
- H+ + Cytidine-5'-Triphosphate + Ethanolamine Phosphate → Diphosphate + Cytidine-5'-Diphosphate-Ethanolamine in the cytoplasm. Phosphoethanolamine cytidyltransferase (EC 2.7.7.14), encoded by Pcyt2.
- Diglyceride + Cytidine-5'-Diphosphate-Ethanolamine → H+ + Cytidine 5'-Monophosphate + Phosphatidylethanolamine in the cytoplasm. Ethanolamine phosphotransferase (EC 2.7.8.1), encoded by Cept1.
- H2O + Phosphatidylethanolamine → H+ + R Total 2 Position + 1-Oleoylglycerophosphoethanolamine (Delta 9) in the cytoplasm. Formation of 1-Oleoylglycerophosphoethanolamine (Delta 9) by Phospholipase A2, encoded by Pla2g6 or Pla2g2a or Pla2g3 or Pla2g4a or Pla2g12a or Pla2g5 or Pla2g2f or Pla2g4b or Pla2g4e.
- H2O + Phosphatidylethanolamine → H+ + R Total 2 Position + 1-Palmitoylglycerophosphoethanolamine in the cytoplasm. Formation of 1-Palmitoylglycerophosphoethanolamine by Phospholipase A2, encoded by Pla2g6 or Pla2g2a or Pla2g3 or Pla2g4a or Pla2g12a or Pla2g5 or Pla2g2f or Pla2g4b or Pla2g4e.
- H2O + Phosphatidylethanolamine → H+ + R Total 2 Position + 2-Linoleoylglycerophosphoethanolamine in the cytoplasm. Formation of 2-Linoleoylglycerophosphoethanolamine by Phospholipase A2, encoded by Pla2g6 or Pla2g2a or Pla2g3 or Pla2g4a or Pla2g12a or Pla2g5 or Pla2g2f or Pla2g4b or Pla2g4e.
- H2O + Phosphatidylethanolamine → H+ + R Total 2 Position + 1-Arachidonoyl-Sn-Glycero-3-Phosphoethanolamine in the cytoplasm. Formation of 1-Arachidonoyl-Sn-Glycero-3-Phosphoethanolamine by Phospholipase A2, encoded by Pla2g6 or Pla2g2a or Pla2g3 or Pla2g4a or Pla2g12a or Pla2g5 or Pla2g2f or Pla2g4b or Pla2g4e.
- H2O + Phosphatidylethanolamine → H+ + R Total 2 Position + 1-Eicosatrienoylglycerophosphoethanolamine (Delta 11, 14, 17), Lpe (20:3) in the cytoplasm. Formation of 1-Eicosatrienoylglycerophosphoethanolamine (Delta 11, 14, 17), Lpe (20:3) by Phospholipase A2, encoded by Pla2g6 or Pla2g2a or Pla2g3 or Pla2g4a or Pla2g12a or Pla2g5 or Pla2g2f or Pla2g4b or Pla2g4e.
- H2O + Phosphatidylethanolamine → H+ + R Total 2 Position + 1-Docosahexenoylglyceroethanolamine (Delta 4, 7, 10, 13, 16, 19), Lpe (22:6) in the cytoplasm. Formation of 1-Docosahexenoylglyceroethanolamine (Delta 4, 7, 10, 13, 16, 19), Lpe (22:6) by Phospholipase A2, encoded by Pla2g6 or Pla2g2a or Pla2g3 or Pla2g4a or Pla2g12a or Pla2g5 or Pla2g2f or Pla2g4b or Pla2g4e.
- H2O + Phosphatidylethanolamine → H+ + R Total 2 Position + 1-Docosatetraenoyglycerophosphoethanolamine (22:4, Delta 7, 10, 13, 16) in the cytoplasm. Formation of 1-Docosatetraenoyglycerophosphoethanolamine (22:4, Delta 7, 10, 13, 16) by Phospholipase A2, encoded by Pla2g6 or Pla2g2a or Pla2g3 or Pla2g4a or Pla2g12a or Pla2g5 or Pla2g2f or Pla2g4b or Pla2g4e.
- H2O + Phosphatidylethanolamine → H+ + R Total 2 Position + 1-Dihomo-Linolenoylglycerophosphoethanolamine (20:3, Delta 8, 11, 14) in the cytoplasm. Formation of 1-Dihomo-Linolenoylglycerophosphoethanolamine (20:3, Delta 8, 11, 14) by Phospholipase A2, encoded by Pla2g6 or Pla2g2a or Pla2g3 or Pla2g4a or Pla2g12a or Pla2g5 or Pla2g2f or Pla2g4b or Pla2g4e.
- H2O + Phosphatidylethanolamine → H+ + R Total 2 Position + 1-Didecanoylglycerophosphoethanolamine (C12:0 Pe) in the cytoplasm. Formation of 1-Didecanoylglycerophosphoethanolamine (C12:0 Pe) by Phospholipase A2, encoded by Pla2g6 or Pla2g2a or Pla2g3 or Pla2g4a or Pla2g12a or Pla2g5 or Pla2g2f or Pla2g4b or Pla2g4e.
- H2O + Phosphatidylethanolamine → H+ + R Total 2 Position + 1-Myristoylglycerophosphoethanolamine (C14:0 Pe) in the cytoplasm. Formation of 1-Myristoylglycerophosphoethanolamine (C14:0 Pe) by Phospholipase A2, encoded by Pla2g6 or Pla2g2a or Pla2g3 or Pla2g4a or Pla2g12a or Pla2g5 or Pla2g2f or Pla2g4b or Pla2g4e.
- H2O + Phosphatidylethanolamine → H+ + R Total 2 Position + 1-Hexadecenoylglycerophosphoethanolamine (C16:1 Pe, Delta 9) in the cytoplasm. Formation of 1-Hexadecenoylglycerophosphoethanolamine (C16:1 Pe, Delta 9) by Phospholipase A2, encoded by Pla2g6 or Pla2g2a or Pla2g3 or Pla2g4a or Pla2g12a or Pla2g5 or Pla2g2f or Pla2g4b or Pla2g4e.
- H2O + Phosphatidylethanolamine → H+ + R Total 2 Position + 1-Tridecanoylglycerophosphoethanolamine (C13:0 Pe) in the cytoplasm. Formation of 1-Tridecanoylglycerophosphoethanolamine (C13:0 Pe) by Phospholipase A2, encoded by Pla2g6 or Pla2g2a or Pla2g3 or Pla2g4a or Pla2g12a or Pla2g5 or Pla2g2f or Pla2g4b or Pla2g4e.
- H2O + Phosphatidylethanolamine → H+ + R Total 2 Position + 1-Pentadecanoylglycerophosphoethanolamine (C15:0 Pe) in the cytoplasm. Formation of 1-Pentadecanoylglycerophosphoethanolamine (C15:0 Pe) by Phospholipase A2, encoded by Pla2g6 or Pla2g2a or Pla2g3 or Pla2g4a or Pla2g12a or Pla2g5 or Pla2g2f or Pla2g4b or Pla2g4e.
- H2O + Phosphatidylethanolamine → H+ + R Total 2 Position + 1-Heptadecanoylglycerophosphoethanolamine (C17:0 Pe) in the cytoplasm. Formation of 1-Heptadecanoylglycerophosphoethanolamine (C17:0 Pe) by Phospholipase A2, encoded by Pla2g6 or Pla2g2a or Pla2g3 or Pla2g4a or Pla2g12a or Pla2g5 or Pla2g2f or Pla2g4b or Pla2g4e.
- H2O + Phosphatidylethanolamine → H+ + R Total 2 Position + 1-Linoleoylglycerophosphoethanolamine (Delta 9,12) in the cytoplasm. Formation of 1-Linoleoylglycerophosphoethanolamine (Delta 9, 12) by Phospholipase A2, encoded by Pla2g6 or Pla2g2a or Pla2g3 or Pla2g4a or Pla2g12a or Pla2g5 or Pla2g2f or Pla2g4b or Pla2g4e.
- H2O + Phosphatidylethanolamine → H+ + Ethanolamine + Phosphatidate-Ld-Pe-Pool in the cytoplasm. Phospholipase D, encoded by Pld1 or Pld3 or Pld2 or Pld4.
- H2O + Phosphatidate-Ld-Pe-Pool → Orthophosphate + 1,2-Diacylglycerol-Ld-Pe-Pool in the cytoplasm. Phosphatidate Phosphatase, encoded by Plpp1 or Lpin2 or Plppr2 or Plppr4 or Plppr3 or Lpin3 or Lpin1 or Plpp2 or Plpp5 or Plpp3 or Plpp4.
- Cytidine-5'-Diphosphate-Ethanolamine + 1,2-Diacylglycerol-Ld-Pe-Pool → H+ + Cytidine 5'-Monophosphate + Phosphatidylethanolamine in the cytoplasm. Ethanolaminephosphotransferase, encoded by Cept1 or Selenoi.
- S-Adenosyl-L-Methionine + Phosphatidylethanolamine → 2 H+ + S-Adenosyl-L-Homocysteine + Pe-Nme-Ld-Pool in the cytoplasm. S-Adenosyl-L-Methionine:Phosphatidylethanolamine N-Methyltransferase, encoded by Pemt.
- S-Adenosyl-L-Methionine + Pe-Nme-Ld-Pool → H+ + S-Adenosyl-L-Homocysteine + Phosphatidyl-N-Dimethylethanolamine in the cytoplasm. S-Adenosyl-L-Methionine:Phosphatidyl-N-Methylethanolamine N-Methyltransferase, encoded by Pemt.
- S-Adenosyl-L-Methionine + Phosphatidyl-N-Dimethylethanolamine → S-Adenosyl-L-Homocysteine + Phosphatidylcholine in the cytoplasm. S-Adenosyl-L-Methionine:Phosphatidyl-N-Dimethylethanolamine N-Methyltransferase, encoded by Pemt.
- S-Adenosyl-L-Methionine + Ethanolamine Phosphate ⇌ H+ + S-Adenosyl-L-Homocysteine + N-Methylethanolaminium Phosphate in the cytoplasm. S-Adenosyl-L-methionine:ethanolamine-phosphate N-methyltransferase Glycerophospholipid metabolism EC:2.1.1.103, no gene assigned.
- H2O + Phosphatidylcholine → H+ + R Total 2 Position + 1-Acyl-Sn-Glycero-3-Phosphocholine in the cytoplasm. Phospholipase A2, encoded by Pla2g6 or Pla2g2a or Pla2g3 or Pla2g4a or Pla2g12a or Pla2g5 or Pla2g2f or Pla2g4b or Pla2g4e.
- H2O + 1-Acyl-Sn-Glycero-3-Phosphocholine → H+ + R Total + Glycerophosphocholine in the cytoplasm. Lysophospholipase, encoded by Pla2g4a or -.
- H2O + Glycerophosphocholine → H+ + Choline + Glycerol 2-Phosphate in the cytoplasm. Glycerophosphocholine Phosphodiesterase, encoded by Gpcpd1.
- H2O + Glycerophosphocholine → H+ + Choline Phosphate + Glycerol in the cytoplasm. Sn-Glycero-3-Phosphocholine Cholinephosphohydrolase, encoded by Enpp6.
- H+ + Cytidine-5'-Triphosphate + Choline Phosphate → Diphosphate + Cytidine-5'-Diphosphatecholine in the cytoplasm. Choline phosphate cytididyltransferase (EC 2.7.7.15), encoded by Pcyt1a or Pcyt1b.
- Cytidine-5'-Diphosphatecholine + 1,2-Diacylglycerol-Ld-Pc-Pool → H+ + Cytidine 5'-Monophosphate + Phosphatidylcholine in the cytoplasm. Diacylglycerol Cholinephosphotransferase, encoded by Chpt1 or Cept1.
- Phosphatidylcholine + N-Acylsphingosine → Diglyceride + Sm (D18:1/14:0), Sphingomyelin in the cytoplasm. Sphingomyelin Synthase, Formation of Sm (D18:1/14:0), encoded by Sgms1 or Sgms2.
- ATP + Diglyceride → ADP + H+ + Phosphatidate in the cytoplasm. Diacylglycerol phosphate kinase (homo sapiens), encoded by Dgki or Dgkb or Dgkz or Dgkh or Dgkg or Dgkd or Dgka or Dgke or Dgkq.
- Phosphatidylcholine + N-Acylsphingosine → Diglyceride + Sm (D18:1/21:0), Sphingomyelin in the cytoplasm. Sphingomyelin Synthase, Formation of Sm (D18:1/21:0), encoded by Sgms1 or Sgms2.
- Phosphatidylcholine + N-Acylsphingosine → Diglyceride + Sm (D18:1/22:1), Sphingomyelin in the cytoplasm. Sphingomyelin Synthase, Formation of Sm (D18:1/22:1), encoded by Sgms1 or Sgms2.
- Phosphatidylcholine + N-Acylsphingosine → Diglyceride + Sm (D18:1/22:0), Sphingomyelin in the cytoplasm. Sphingomyelin Synthase, Formation of Sm (D18:1/22:0), encoded by Sgms1 or Sgms2.
- Phosphatidylcholine + N-Acylsphingosine → Diglyceride + Sm (D18:1/23:0), Sphingomyelin in the cytoplasm. Sphingomyelin Synthase, Formation of Sm (D18:1/23:0), encoded by Sgms1 or Sgms2.
- Phosphatidylcholine + N-Acylsphingosine → Diglyceride + Sm (D18:0/24:1), Sphingomyelin in the cytoplasm. Sphingomyelin Synthase, Formation of Sm (D18:0/24:1), encoded by Sgms1 or Sgms2.
- Phosphatidylcholine + N-Acylsphingosine → Diglyceride + Sm (D18:0/24:0), Sphingomyelin in the cytoplasm. Sphingomyelin Synthase, Formation of Sm (D18:0/24:0), encoded by Sgms1 or Sgms2.
- Phosphatidylcholine + N-Acylsphingosine → Diglyceride + Sm (D18:0/25:0), Sphingomyelin in the cytoplasm. Sphingomyelin Synthase, Formation of Sm (D18:0/24:0), encoded by Sgms1 or Sgms2.
- Phosphatidylcholine + N-Acylsphingosine → Diglyceride + Sm (D18:1/15:0), Sphingomyelin in the cytoplasm. Sphingomyelin Synthase, Formation of Sm (D18:1/15:0), encoded by Sgms1 or Sgms2.
- Phosphatidylcholine + N-Acylsphingosine → Diglyceride + Sm (D18:1/16:1), Sphingomyelin in the cytoplasm. Sphingomyelin Synthase, Formation of Sm (D18:1/16:1), encoded by Sgms1 or Sgms2.
- Phosphatidylcholine + N-Acylsphingosine → Diglyceride + Sm (D18:1/16:0), Sphingomyelin in the cytoplasm. Sphingomyelin Synthase, Formation of Sm (D18:1/16:0), encoded by Sgms1 or Sgms2.
- Phosphatidylcholine + N-Acylsphingosine → Diglyceride + Sm (D18:1/17:0), Sphingomyelin in the cytoplasm. Sphingomyelin Synthase, Formation of Sm (D18:1/17:0), encoded by Sgms1 or Sgms2.
- Phosphatidylcholine + N-Acylsphingosine → Diglyceride + Sm (D18:1/18:0), Sphingomyelin in the cytoplasm. Sphingomyelin Synthase, Formation of Sm (D18:1/18:0), encoded by Sgms1 or Sgms2.
- Phosphatidylcholine + N-Acylsphingosine → Diglyceride + Sm (D18:1/18:1), Sphingomyelin in the cytoplasm. Sphingomyelin Synthase, Formation of Sm (D18:1/18:1), encoded by Sgms1 or Sgms2.
- Phosphatidylcholine + N-Acylsphingosine → Diglyceride + Sm (D18:1/20:1), Sphingomyelin in the cytoplasm. Sphingomyelin Synthase, Formation of Sm (D18:1/20:1), encoded by Sgms1 or Sgms2.
- Phosphatidylcholine + N-Acylsphingosine → Diglyceride + Sm (D18:1/20:0), Sphingomyelin in the cytoplasm. Sphingomyelin Synthase, Formation of Sm (D18:1/20:0), encoded by Sgms1 or Sgms2.
- H2O + Phosphatidylcholine → H+ + R Total 2 Position + 1-Myristoylglycerophosphocholine in the cytoplasm. Formation of 1-Myristoylglycerophosphocholine by Phospholipase A2, encoded by Pla2g6 or Pla2g2a or Pla2g3 or Pla2g4a or Pla2g12a or Pla2g5 or Pla2g2f or Pla2g4b or Pla2g4e.
- H2O + Phosphatidylcholine → H+ + R Total 2 Position + 1-Oleoylglycerophosphocholine (Delta 9) in the cytoplasm. Formation of 1-Oleoylglycerophosphocholine (Delta 9) by Phospholipase A2, encoded by Pla2g6 or Pla2g2a or Pla2g3 or Pla2g4a or Pla2g12a or Pla2g5 or Pla2g2f or Pla2g4b or Pla2g4e.
- H2O + Phosphatidylcholine → H+ + R Total 2 Position + 1-Palmitoleoylglycerophosphocholine (Delta 9) in the cytoplasm. Formation of 1-Palmitoleoylglycerophosphocholine (Delta 9) by Phospholipase A2, encoded by Pla2g6 or Pla2g2a or Pla2g3 or Pla2g4a or Pla2g12a or Pla2g5 or Pla2g2f or Pla2g4b or Pla2g4e.
- H2O + Phosphatidylcholine → H+ + R Total 2 Position + 1-Palmitoylglycerophosphocholine in the cytoplasm. Formation of 1-Palmitoylglycerophosphocholine by Phospholipase A2, encoded by Pla2g6 or Pla2g2a or Pla2g3 or Pla2g4a or Pla2g12a or Pla2g5 or Pla2g2f or Pla2g4b or Pla2g4e.
- H2O + Phosphatidylcholine → H+ + R Total 2 Position + 1-Stearoylglycerophosphocholine in the cytoplasm. Formation of 1-Stearoylglycerophosphocholine by Phospholipase A2, encoded by Pla2g6 or Pla2g2a or Pla2g3 or Pla2g4a or Pla2g12a or Pla2g5 or Pla2g2f or Pla2g4b or Pla2g4e.
- H2O + Phosphatidylcholine → H+ + R Total 2 Position + 2-Linoleoylglycerophosphocholine in the cytoplasm. Formation of 2-Linoleoylglycerophosphocholine by Phospholipase A2, encoded by Pla2g6 or Pla2g2a or Pla2g3 or Pla2g4a or Pla2g12a or Pla2g5 or Pla2g2f or Pla2g4b or Pla2g4e.
- H2O + Phosphatidylcholine → H+ + R Total 2 Position + 2-Oleoylglycerophosphocholine in the cytoplasm. Formation of 2-Oleoylglycerophosphocholine by Phospholipase A2, encoded by Pla2g6 or Pla2g2a or Pla2g3 or Pla2g4a or Pla2g12a or Pla2g5 or Pla2g2f or Pla2g4b or Pla2g4e.
- H2O + Phosphatidylcholine → H+ + R Total 2 Position + 2-Palmitoylglycerophosphocholine in the cytoplasm. Formation of 2-Palmitoylglycerophosphocholine by Phospholipase A2, encoded by Pla2g6 or Pla2g2a or Pla2g3 or Pla2g4a or Pla2g12a or Pla2g5 or Pla2g2f or Pla2g4b or Pla2g4e.
- H2O + Phosphatidylcholine → H+ + R Total 2 Position + 2-Stearoylglycerophosphocholine in the cytoplasm. Formation of 2-Stearoylglycerophosphocholine by Phospholipase A2, encoded by Pla2g6 or Pla2g2a or Pla2g3 or Pla2g4a or Pla2g12a or Pla2g5 or Pla2g2f or Pla2g4b or Pla2g4e.
- H2O + Phosphatidylcholine → H+ + R Total 2 Position + 1-Pentadecanoylglycerophosphocholine, Sn1-Lpc (15:0) in the cytoplasm. Formation of 1-Pentadecanoylglycerophosphocholine, Sn1-Lpc (15:0) by Phospholipase A2, encoded by Pla2g6 or Pla2g2a or Pla2g3 or Pla2g4a or Pla2g12a or Pla2g5 or Pla2g2f or Pla2g4b or Pla2g4e.
- H2O + Phosphatidylcholine → H+ + R Total 2 Position + 1-Arachidonoyl-Glycero-3-Phosphocholine in the cytoplasm. Formation of 1-Arachidonoyl-Glycero-3-Phosphocholine by Phospholipase A2, encoded by Pla2g6 or Pla2g2a or Pla2g3 or Pla2g4a or Pla2g12a or Pla2g5 or Pla2g2f or Pla2g4b or Pla2g4e.
- H2O + Phosphatidylcholine → H+ + R Total 2 Position + 1-Octadeca-Trienoylglycerophosphocholine, Sn1-Lpc (18:3, Delta 9, 12, 15) in the cytoplasm. Formation of 1-Octadeca-Trienoylglycerophosphocholine, Sn1-Lpc (18:3, Delta 9, 12, 15) by Phospholipase A2, encoded by Pla2g6 or Pla2g2a or Pla2g3 or Pla2g4a or Pla2g12a or Pla2g5 or Pla2g2f or Pla2g4b or Pla2g4e.
- H2O + Phosphatidylcholine → H+ + R Total 2 Position + 1-Octadeca-Trienoylglycerophosphocholine, Sn1-Lpc (18:3, Delta 6, 9, 12) in the cytoplasm. Formation of 1-Octadeca-Trienoylglycerophosphocholine, Sn1-Lpc (18:3, Delta 6, 9, 12) by Phospholipase A2, encoded by Pla2g6 or Pla2g2a or Pla2g3 or Pla2g4a or Pla2g12a or Pla2g5 or Pla2g2f or Pla2g4b or Pla2g4e.
- H2O + Phosphatidylcholine → H+ + R Total 2 Position + 1-Nonadecanoylglycerophosphocholine, Sn1-Lpc (19:0) in the cytoplasm. Formation of 1-NoNADecanoylglycerophosphocholine, Sn1-Lpc (19:0) by Phospholipase A2, encoded by Pla2g6 or Pla2g2a or Pla2g3 or Pla2g4a or Pla2g12a or Pla2g5 or Pla2g2f or Pla2g4b or Pla2g4e.
- H2O + Phosphatidylcholine → H+ + R Total 2 Position + 1-Eicosenoylglycerophosphocholine (Delta 11) ,Sn1-Lpc (20:1) in the cytoplasm. Formation of 1-Eicosenoylglycerophosphocholine (Delta 11) , Sn1-Lpc (20:1) by Phospholipase A2, encoded by Pla2g6 or Pla2g2a or Pla2g3 or Pla2g4a or Pla2g12a or Pla2g5 or Pla2g2f or Pla2g4b or Pla2g4e.
- H2O + Phosphatidylcholine → H+ + R Total 2 Position + 1-Eicosatetraenoylglycerophosphocholine (Delta 8, 11, 14, 17), Sn1-Lpc (20:4) in the cytoplasm. Formation of 1-Eicosatetraenoylglycerophosphocholine (Delta 8, 11, 14, 17), Sn1-Lpc (20:4) by Phospholipase A2, encoded by Pla2g6 or Pla2g2a or Pla2g3 or Pla2g4a or Pla2g12a or Pla2g5 or Pla2g2f or Pla2g4b or Pla2g4e.
- H2O + Phosphatidylcholine → H+ + R Total 2 Position + 1-Eicosapentenoylglycerophosphocholine (Delta 5, 8, 11, 14, 17), Sn1-Lpc (20:5) in the cytoplasm. Formation of 1-Eicosapentenoylglycerophosphocholine (Delta 5, 8, 11, 14, 17), Sn1-Lpc (20:5) by Phospholipase A2, encoded by Pla2g6 or Pla2g2a or Pla2g3 or Pla2g4a or Pla2g12a or Pla2g5 or Pla2g2f or Pla2g4b or Pla2g4e.
- H2O + Phosphatidylcholine → H+ + R Total 2 Position + 1-Docosatetraenoylglycerophosphocholine (Delta 7, 10, 13, 16), Sn1-Lpc (22:4) in the cytoplasm. Formation of 1-Docosatetraenoylglycerophosphocholine (Delta 7, 10, 13, 16), Sn1-Lpc (22:4) by Phospholipase A2, encoded by Pla2g6 or Pla2g2a or Pla2g3 or Pla2g4a or Pla2g12a or Pla2g5 or Pla2g2f or Pla2g4b or Pla2g4e.
- H2O + Phosphatidylcholine → H+ + R Total 2 Position + 1-Docosapentenoylglycerophosphocholine (Delta 7, 10, 13, 16, 19), Sn1-Lpc (22:5)-W3 in the cytoplasm. Formation of 1-Docosapentenoylglycerophosphocholine (Delta 7, 10, 13, 16, 19), Sn1-Lpc (22:5)-W3 by Phospholipase A2, encoded by Pla2g6 or Pla2g2a or Pla2g3 or Pla2g4a or Pla2g12a or Pla2g5 or Pla2g2f or Pla2g4b or Pla2g4e.
- H2O + Phosphatidylcholine → H+ + R Total 2 Position + 1-Docosapentenoylglycerophosphocholine (Delta 4, 7, 10, 13, 16), Sn1-Lpc (22:5)-W6 in the cytoplasm. Formation of 1-Docosapentenoylglycerophosphocholine (Delta 4, 7, 10, 13, 16), Sn1-Lpc (22:5)-W6 by Phospholipase A2, encoded by Pla2g6 or Pla2g2a or Pla2g3 or Pla2g4a or Pla2g12a or Pla2g5 or Pla2g2f or Pla2g4b or Pla2g4e.
- H2O + Phosphatidylcholine → H+ + R Total 2 Position + 1-Docosahexenoylglycerophosphocholine (Delta 4, 7, 10, 13, 16, 19), Sn1-Lpc (22:6) in the cytoplasm. Formation of 1-Docosahexenoylglycerophosphocholine (Delta 4, 7, 10, 13, 16, 19), Sn1-Lpc (22:6) by Phospholipase A2, encoded by Pla2g6 or Pla2g2a or Pla2g3 or Pla2g4a or Pla2g12a or Pla2g5 or Pla2g2f or Pla2g4b or Pla2g4e.
- H2O + Phosphatidylcholine → H+ + R Total 2 Position + 1-Dihomo-Linolenoylglycerophosphocholine (20:3, Delta 8, 11, 14), Lysopc A C20:3 in the cytoplasm. Formation of 1-Dihomo-Linolenoylglycerophosphocholine (20:3, Delta 8, 11, 14), Lysopc A C20:3 by Phospholipase A2, encoded by Pla2g6 or Pla2g2a or Pla2g3 or Pla2g4a or Pla2g12a or Pla2g5 or Pla2g2f or Pla2g4b or Pla2g4e.
- H2O + Phosphatidylcholine → H+ + R Total 2 Position + 1-Lignocericylglycerophosphocholine (24:0), Lysopc A C24 in the cytoplasm. Formation of 1-Lignocericylglycerophosphocholine (24:0), Lysopc A C24 by Phospholipase A2, encoded by Pla2g6 or Pla2g2a or Pla2g3 or Pla2g4a or Pla2g12a or Pla2g5 or Pla2g2f or Pla2g4b or Pla2g4e.
- H2O + Phosphatidylcholine → H+ + R Total 2 Position + Lysopc A C26:1 (Delta 5) in the cytoplasm. Formation of Lysopc A C26:1 (Delta 5) by Phospholipase A2, encoded by Pla2g6 or Pla2g2a or Pla2g3 or Pla2g4a or Pla2g12a or Pla2g5 or Pla2g2f or Pla2g4b or Pla2g4e.
- H2O + Phosphatidylcholine → H+ + R Total 2 Position + Lysopc A C28:1 (Delta 5) in the cytoplasm. Formation of Lysopc A C28:1 (Delta 5) by Phospholipase A2, encoded by Pla2g6 or Pla2g2a or Pla2g3 or Pla2g4a or Pla2g12a or Pla2g5 or Pla2g2f or Pla2g4b or Pla2g4e.
- H2O + Phosphatidylcholine → H+ + R Total 2 Position + Lysopc A C28:0 in the cytoplasm. Formation of Lysopc A C28:0 by Phospholipase A2, encoded by Pla2g6 or Pla2g2a or Pla2g3 or Pla2g4a or Pla2g12a or Pla2g5 or Pla2g2f or Pla2g4b or Pla2g4e.
- H2O + Phosphatidylcholine → H+ + R Total 2 Position + 1-Docosahexaenoylglycerophosphocholine in the cytoplasm. Formation of 1-Docosahexaenoylglycerophosphocholine by Phospholipase A2, encoded by Pla2g6 or Pla2g2a or Pla2g3 or Pla2g4a or Pla2g12a or Pla2g5 or Pla2g2f or Pla2g4b or Pla2g4e.
- H2O + Phosphatidylcholine → H+ + R Total 2 Position + 1-Eicosadienoylglycerophosphocholine (Delta 11,14) in the cytoplasm. Formation of 1-Eicosadienoylglycerophosphocholine (Delta 11, 14) by Phospholipase A2, encoded by Pla2g6 or Pla2g2a or Pla2g3 or Pla2g4a or Pla2g12a or Pla2g5 or Pla2g2f or Pla2g4b or Pla2g4e.
- H2O + Phosphatidylcholine → H+ + R Total 2 Position + 1-Eicosatrienoylglycerophosphocholine (Delta 11, 14, 17) in the cytoplasm. Formation of 1-Eicosatrienoylglycerophosphocholine (Delta 11, 14, 17) by Phospholipase A2, encoded by Pla2g6 or Pla2g2a or Pla2g3 or Pla2g4a or Pla2g12a or Pla2g5 or Pla2g2f or Pla2g4b or Pla2g4e.
- H2O + Phosphatidylcholine → H+ + R Total 2 Position + 1-Heptadecanoylglycerophosphocholine in the cytoplasm. Formation of 1-Heptadecanoylglycerophosphocholine by Phospholipase A2, encoded by Pla2g6 or Pla2g2a or Pla2g3 or Pla2g4a or Pla2g12a or Pla2g5 or Pla2g2f or Pla2g4b or Pla2g4e.
- H2O + Phosphatidylcholine → H+ + R Total 2 Position + 1-Linoleoylglycerophosphocholine (Delta 9,12) in the cytoplasm. Formation of 1-Linoleoylglycerophosphocholine (Delta 9, 12) by Phospholipase A2, encoded by Pla2g6 or Pla2g2a or Pla2g3 or Pla2g4a or Pla2g12a or Pla2g5 or Pla2g2f or Pla2g4b or Pla2g4e.
- H2O + Phosphatidylcholine → H+ + Choline + Phosphatidate-Ld-Pc-Pool in the cytoplasm. Phospholipase D, encoded by Pld1 or Pld3 or Pld2 or Pld4 or Pld6.
- H2O + Phosphatidate-Ld-Pc-Pool → Orthophosphate + 1,2-Diacylglycerol-Ld-Pc-Pool in the cytoplasm. Phosphatidate Phosphatase, encoded by Plpp1 or Lpin2 or Plppr2 or Plppr4 or Plppr3 or Lpin3 or Lpin1 or Plpp2 or Plpp5 or Plpp3 or Plpp4.
- Phosphatidylcholine + Cholesterol → 1-Acyl-Sn-Glycero-3-Phosphocholine + Cholesterol Ester in the cytoplasm. Phosphatidylcholine:Sterol O-Acyltransferase, encoded by Lcat.
- ATP + Glycerol → ADP + H+ + Glycerol 3-Phosphate in the cytoplasm. Glycerol kinase (EC 2.7.1.30), encoded by Gk or Gk2.
- H+ + NADH + Dihydroxyacetone Phosphate ⇌ NAD+ + Glycerol 3-Phosphate in the cytoplasm. Glycerol 3 phosphate dehydrogenase  NAD (EC 1.1.1.8, 1.1.1.94), encoded by Gpd1.
- FAD + Glycerol 3-Phosphate → FADH2 + Dihydroxyacetone Phosphate in the cytoplasm. Glycerol-3-phosphate dehydrogenase (FAD) (EC 1.1.5.3, 1.1.99.5), encoded by Gpd2.
- H+ + NADPH + Dihydroxyacetone Phosphate → NADP+ + Glycerol 3-Phosphate in the cytoplasm. Glycerol-3-phosphate dehydrogenase (NADP) (EC 1.1.1.94), encoded by Gpd1.
- H2O + Ethanolamine Phosphate → Ammonium + Orthophosphate + Acetaldehyde in the cytoplasm. Ethanolamine-phosphate phospho-lyase (deaminating) EC:4.2.3.2, encoded by Etnppl.
- H2O + Phosphatidylserine → H+ + Phosphatidate + L-Serine in the cytoplasm. Phospholipase D, encoded by Pld2.
- H+ + Phosphatidylserine → CO2 + Phosphatidylethanolamine in the cytoplasm. Psdm Hsc, no gene assigned.
- H2O + 1-Alkyl 2-Acteylglycerol 3-Phosphocholine → H+ + Acetate + 1-Alkyl 2-Lysoglycerol 3-Phosphocholine in the cytoplasm. Platelet-activating factor acetylhydrolase, encoded by Pafah2 or (Pafah1b2 and Pafah1b3) or (Pafah1b2 and Pafah1b3 and Pafah1b1).
- Acetyl Coenzyme A + 1-Alkyl 2-Lysoglycerol 3-Phosphocholine → CoA + 1-Alkyl 2-Acteylglycerol 3-Phosphocholine in the cytoplasm. Alkyl glycerol phosphocholine acetyl transferase, no gene assigned.
- 1-Acylglycerol-3P-Ld-Sm-Pool + Acyl Coenzyme A-Ld-Sm-Pool → CoA + Phosphatidate-Ld-Sm-Pool in the cytoplasm. 1-Acylglycerol-3-Phosphate O-Acyltransferase, encoded by Abhd5 or Agpat4 or Mboat2 or Agpat5 or Agpat3 or Agpat2 or Mboat1 or Lclat1 or Agpat1.
- H2O + Phosphatidate-Ld-Sm-Pool → Orthophosphate + 1,2-Diacylglycerol-Ld-Sm-Pool in the cytoplasm. Phosphatidate Phosphatase, encoded by Plpp1 or Lpin2 or Plppr2 or Plppr4 or Plppr3 or Lpin3 or Lpin1 or Plpp2 or Plpp5 or Plpp3 or Plpp4.
- H2O + 1,2-Diacylglycerol-Ld-Sm-Pool → Fatty-Acid-Ld-Sm-Pool + 1-Acylglycerol-Ld-Sm-Pool in the cytoplasm. Triacylglycerol Lipase, encoded by Lipe or Pnpla3 or Lipg or Aadac or Dagla or Daglb or Pnliprp2 or Lipc or Cel or Pnlip or Pnpla2 or Lipf or Pnliprp1.
- ATP + 1-Acylglycerol-Ld-Sm-Pool → ADP + H+ + 1-Acylglycerol-3P-Ld-Sm-Pool in the cytoplasm. Acylglycerol Kinase, encoded by Agk.

Genes: Ache, Cdipt, Cds1, Cds2, Cept1, Chpt1, Chat, Phospho1, Pcyt1a, Pcyt1b, Chkb, Chka, Crls1, Dgki, Dgkb, Dgkz, Dgkh, Dgkg, Dgkd, Dgka, Dgke, Dgkq, Etnk1, Etnk2, Pla2g4a, -, Pafah2, Pafah1b2, Pafah1b3, Pafah1b1, Pla2g7, Pld2, Pld1, Pcyt2, Pemt, Ptpmt1, Pgs1, Pikfyve, Pip4k2b, Pip4k2c, Pip5k1a, Pip5k1c, Pip5k1b, Pip4k2a, Pi4kb, Pi4k2a, Pi4ka, Pla2g6, Pla2g2a, Pla2g3, Pla2g12a, Pla2g5, Pla2g2f, Pla2g4b, Pla2g4e, Pla2g1b, Pla2g2d, Pla2g10, Pla2g2e, Pisd, Ptdss1, Ptdss2, Etnppl, Sgms1, Sgms2, Lpl, Cel, Gpcpd1, Gpd1, Gk, Gk2, Lipe, Pnpla3, Lipg, Aadac, Dagla, Daglb, Pnliprp2, Lipc, Pnlip, Pnpla2, Lipf, Pnliprp1, Gpd2, Abhd5, Agpat4, Mboat2, Agpat5, Agpat3, Agpat2, Mboat1, Lclat1, Agpat1, Plpp1, Lpin2, Plppr2, Plppr4, Plppr3, Lpin3, Lpin1, Plpp2, Plpp5, Plpp3, Plpp4, Selenoi, Pld3, Pld4, Pld6, Lcat, Bche, Agk, Enpp6

Subsystem: Glycerophospholipid metabolism